D-Glutamine and D-glutamate metabolism in Legionella pneumophila (strain Lens)
Subsystem of Path2Models BMID000000140486, a genome-scale metabolic model of Legionella pneumophila (strain Lens). It holds 7 reactions and 9 genes.
The model assigns no subsystems; reactions are grouped by the KEGG pathway of their KEGG reaction, so a group may be only a fragment of its pathway. Arrows are two-way because the pipeline did not curate directions.

1. L-Glutamine amidohydrolase (MNXR32746_i), EC 1.4.1.13, 1.4.7.1, 3.5.1.2, 3.5.1.38, 4.3.3.6, 6.3.5.4, 6.3.5.5
   H2O + L-glutamine zwitterion <-> NH4(+) + L-glutamate  (intracellular)
   Genes: lpl0295 or lpl1315 or lpl2178
   KEGG R00256

2. L-glutamate:NAD+ oxidoreductase (deaminating) (MNXR32818_i), EC 1.4.1.2, 1.4.1.3, 1.4.1.4
   H2O + NAD(+) + L-glutamate <-> H(+) + NADH(2-) + NH4(+) + 2-oxoglutarate  (intracellular)
   Genes: lpl0299 or lpl1444 or lpl0073
   KEGG R00243

3. L-Glutamate:NADP+ oxidoreductase (deaminating) (MNXR33333_i), EC 1.4.1.13, 1.4.1.2, 1.4.1.3, 1.4.1.4
   H2O + NADP(+) + L-glutamate <-> H(+) + NH4(+) + 2-oxoglutarate + NADPH  (intracellular)
   Genes: lpl0073 or lpl0299 or lpl1444
   KEGG R00248

4. D-Glutamine amidohydrolase (MNXR6613_i), EC 3.5.1.2, 3.5.1.35, 3.5.1.38
   NH4(+) + D-glutamate <-> D-glutamine + H2O  (intracellular)
   Genes: lpl0295
   KEGG R01579

5. glutamate racemase (MNXR31606_i), EC 5.1.1.3
   L-glutamate <-> D-glutamate  (intracellular)
   Genes: lpl2229
   KEGG R00260

6. UDP-N-acetylmuramoyl-L-alanine:D-glutamate ligase(ADP-forming) (MNXR5205_i), EC 6.3.2.9
   H(+) + ADP + phosphate + UDP-N-acetylmuramoyl-L-alanyl-D-glutamate(4-) <-> UDP-N-acetylmuramoyl-L-alaninate(3-) + ATP + D-glutamate  (intracellular)
   Genes: lpl2539
   KEGG R02783

7. UDP-N-acetylmuramate:L-alanine ligase (ADP-forming) (MNXR55986_i), EC 6.3.2.8
   H(+) + UDP-N-acetylmuramoyl-L-alaninate(3-) + ADP + phosphate <-> ATP + L-alanine zwitterion + UDP-N-acetyl-alpha-D-muramate  (intracellular)
   Genes: lpl2537
   KEGG R03193

Genes: lpl0299, lpl1444, lpl0073, lpl0295, lpl1315, lpl2178, lpl2537, lpl2539, lpl2229